AGORA2 Bacillus thuringiensis serovar huazhongensis BGSC 4BD1: Pentose phosphate pathway
Organism: Bacillus thuringiensis serovar huazhongensis BGSC 4BD1
21 reactions and 23 genes.

- ATP + 2-deoxy-D-ribose → 2-deoxy-D-ribose 5-phosphate(2-) + ADP + H+ in the cytosol. Deoxyribokinase (EC 2.7.1.15), encoded by BTHUR0011_RS02995.
- 2-deoxy-D-ribose 5-phosphate(2-) ⇌ Acetaldehyde + Glyceraldehyde 3-phosphate in the cytosol. 2-Deoxy-D-ribose-5-phosphate acetaldehyde-lyase (EC 4.1.2.4), encoded by BTHUR0011_RS08605.
- Glyceraldehyde 3-phosphate + Sedoheptulose 7-phosphate ⇌ D-Erythrose 4-phosphate + D-Fructose 6-phosphate in the cytosol. Transaldolase (EC 2.2.1.2), encoded by 527030.3.1264_41.peg or 527030.3.4795_41.peg.
- Sedoheptulose 1,7-bisphosphate ⇌ Dihydroxyacetone phosphate + D-Erythrose 4-phosphate in the cytosol. Sedoheptulose 1,7-bisphosphate D-glyceraldehyde-3-phosphate-lyase (EC 4.1.2.13), encoded by BTHUR0011_RS25880.
- D-Erythrose 4-phosphate + D-xylulose 5-phosphate(2-) ⇌ D-Fructose 6-phosphate + Glyceraldehyde 3-phosphate in the cytosol. Transketolase (EC 2.2.1.1), encoded by 527030.3.4793_42.peg or 527030.3.5048_42.peg.
- alpha-D-Ribose 5-phosphate + D-xylulose 5-phosphate(2-) ⇌ Glyceraldehyde 3-phosphate + Sedoheptulose 7-phosphate in the cytosol. Transketolase (EC 2.2.1.1), encoded by 527030.3.4793_42.peg or 527030.3.5048_42.peg.
- ATP + Sedoheptulose 7-phosphate → ADP + H+ + Sedoheptulose 1,7-bisphosphate in the cytosol. ATPSedoheptulose 7-phosphate 1-phosphotransferase (EC 2.7.1.11), encoded by BTHUR0011_RS22105.
- 2-Deoxy-D-ribose 1-phosphate ⇌ 2-deoxy-D-ribose 5-phosphate(2-) in the cytosol. 2-Deoxy-D-Ribose 1-Phosphate 1, 5-Phosphomutase Ec:5.4.2.7, encoded by BTHUR0011_RS19085.
- beta-D-glucose 6-phosphate + NADP+ ⇌ 6-phospho-D-glucono-1,5-lactone + H+ + NADPH in the cytosol. beta-D-Glucose-6-phosphateNADP+ 1-oxoreductase (EC 1.1.1.49), encoded by 527030.3.4792_46.peg.
- 6-phospho-D-glucono-1,5-lactone + H2O → 6-Phospho-D-gluconate + H+ in the cytosol. 6-Phosphogluconolactonase (EC 3.1.1.31), encoded by 527030.3.4798_32.peg.
- 6-Phospho-D-gluconate + NADP+ → CO2 + NADPH + D-ribulose 5-phosphate(2-) in the cytosol. Phosphogluconate Dehydrogenase (EC 1.1.1.351, 1.1.1.44), encoded by 527030.3.3580_18.peg or 527030.3.4794_18.peg.
- D-ribulose 5-phosphate(2-) ⇌ D-xylulose 5-phosphate(2-) in the cytosol. Ribulose 5-Phosphate 3-Epimerase (EC 5.1.3.1), encoded by BTHUR0011_RS18335.
- alpha-D-Ribose 5-phosphate ⇌ D-ribulose 5-phosphate(2-) in the cytosol. Ribose-5-Phosphate Isomerase (EC 5.3.1.6), encoded by 527030.3.4048_39.peg or 527030.3.646_40.peg.
- D-Glucose 6-phosphate + NADP+ → 6-phospho-D-glucono-1,5-lactone + H+ + NADPH in the cytosol. glucose 6-phosphate dehydrogenase, encoded by 527030.3.4792_46.peg.
- beta D-glucose + NAD+ ⇌ Gluconolactone + H+ + NADH in the cytosol. beta-D-Glucose:NAD+ 1-oxoreductase (EC 1.1.1.47), encoded by 527030.3.4594_16.peg or 527030.3.5533_16.peg or 527030.3.6153_16.peg.
- Gluconolactone + H2O ⇌ D-gluconate + H+ in the cytosol. D-Glucono-1,5-lactone lactonohydrolase (EC 3.1.1.17), encoded by BTHUR0011_RS11690.
- ATP + D-gluconate → 6-Phospho-D-gluconate + ADP + H+ in the cytosol. gluconokinase (EC 2.7.1.12), encoded by BTHUR0011_RS10370 or BTHUR0011_RS16015.
- beta D-glucose + NADP+ ⇌ Gluconolactone + H+ + NADPH in the cytosol. beta-D-Glucose:NADP+ 1-oxoreductase (EC 1.1.1.47), encoded by 527030.3.4594_16.peg or 527030.3.5533_16.peg or 527030.3.6153_16.peg.
- alpha-D-Ribose 1-phosphate ⇌ alpha-D-Ribose 5-phosphate in the cytosol. Phosphopentomutase (EC 5.4.2.-, 5.4.2.2, 5.4.2.7), encoded by BTHUR0011_RS19085.
- ATP + alpha-D-Ribose 5-phosphate ⇌ AMP + H+ + 5-Phospho-alpha-D-ribose 1-diphosphate in the cytosol. Phosphoribosylpyrophosphate Synthetase (EC 2.7.6.1), encoded by BTHUR0011_RS00245.
- ATP + D-ribose → ADP + H+ + alpha-D-Ribose 5-phosphate in the cytosol. Ribokinase (EC 2.7.1.15), encoded by BTHUR0011_RS02995.

Genes: BTHUR0011_RS02995, BTHUR0011_RS08605, BTHUR0011_RS25880, BTHUR0011_RS11690, 527030.3.4792_46.peg, 527030.3.3580_18.peg, 527030.3.4794_18.peg, BTHUR0011_RS10370, BTHUR0011_RS16015, 527030.3.4594_16.peg, 527030.3.5533_16.peg, 527030.3.6153_16.peg, BTHUR0011_RS22105, 527030.3.4798_32.peg, BTHUR0011_RS19085, BTHUR0011_RS00245, BTHUR0011_RS18335, 527030.3.4048_39.peg, 527030.3.646_40.peg, 527030.3.1264_41.peg, 527030.3.4795_41.peg, 527030.3.4793_42.peg, 527030.3.5048_42.peg